One subsystem of output_pathwaytools_UTI89 (PaulineGHG/aucomana), a genome-scale metabolic model of an organism or community that the file does not name: 5 reactions and 4 genes.

- GDP + ATP → ADP + GTP in the cytosol. nucleoside diphosphate kinase, encoded by UTI89_C2840.
- ATP + GDP → AMP + ppGpp + H+ in the cytosol. GTP pyrophosphokinase, encoded by (UTI89_C3154) or (UTI89_C4195).
- ppGpp + H2O → diphosphate + GDP in the cytosol. guanosine-3',5'-bis(Diphosphate) 3'-pyrophosphohydrolase, encoded by UTI89_C4195.
- ATP + GTP → pppGpp + AMP + H+ in the cytosol. GTP pyrophosphokinase, encoded by (UTI89_C3154) or (UTI89_C4195).
- H2O + pppGpp → ppGpp + H+ + phosphate in the cytosol. guanosine-5'-triphosphate,3'-diphosphate pyrophosphatase, encoded by UTI89_C4333.

Subsystem: ppGpp biosynthesis